blankName (saracardoso/Metabolic_Models): Prostaglandin biosynthesis
Organism: Homo sapiens
61 reactions and 39 genes.

- arachidonate + 2 O2 => prostaglandin G2 in the endoplasmic reticulum. MAR01305 (EC 1.14.99.1), encoded by PTGS2 or PTGS1. PMID 4521806, 4776443. Closed in the default model.
- 2 H+ + prostaglandin G2 => H2O + prostaglandin H2 in the endoplasmic reticulum. MAR01307 (EC 1.14.99.1), encoded by PTGS2 or PTGS1. PMID 4514999. Closed in the default model.
- prostaglandin H2 => prostaglandin I2 in the endoplasmic reticulum. MAR01308 (EC 5.3.99.4), encoded by PTGIS. PMID 15115769. Closed in the default model.
- prostaglandin H2 => thromboxane A2 in the endoplasmic reticulum. MAR01313 (EC 5.3.99.5), encoded by TBXAS1. PMID 7925341, 11465543.
- H2O + thromboxane A2 <=> thromboxane B2 in the endoplasmic reticulum. MAR01315, no gene assigned.
- 6-oxo-prostaglandin F1alpha => H2O + prostaglandin I2 in the endoplasmic reticulum. MAR01310, no gene assigned. PMID 10534257. Closed in the default model.
- 11-dehydro-thromboxane B2 + H+ + NADH <=> NAD+ + thromboxane B2 in the cytosol. NAD Dependent 11-Hydroxythromboxane B2 Dehydrogenase, no gene assigned.
- 6-oxo-prostaglandin E1 + H+ + NADH <=> 6-oxo-prostaglandin F1alpha + NAD+ in the cytosol. MAR01319, no gene assigned.
- 6-oxo-prostaglandin F1alpha => H2O + prostaglandin I2 in the cytosol. MAR01318, no gene assigned. Closed in the default model.
- 6-oxo-prostaglandin F1alpha + 2 H+ + 2 NADH <=> H2O + 2 NAD+ + prostaglandin F1alpha in the cytosol. MAR01320, no gene assigned.
- H2O + prostaglandin A2 => prostaglandin E2 in the cytosol. MAR01321 (EC 4.2.1.-), encoded by RPP14 or SCARF2. PMID 10200320, 234423. Closed in the default model.
- H2O + prostaglandin B2 <=> prostaglandin E2 in the cytosol. MAR01324, no gene assigned. PMID 11447235.
- H2O + prostaglandin-PGE2-glyceryl ester <=> glycerol + H+ + prostaglandin E2 in the cytosol. MAR01341 (EC 3.1.-.-), no gene assigned. PMID 11447235.
- H2O + prostaglandin-PGE2-1-glyceryl ester <=> glycerol + H+ + prostaglandin E2 in the cytosol. MAR01342 (EC 3.1.-.-), no gene assigned. PMID 11447235.
- H2O + prostaglandin-PGE2-3-glyceryl ester <=> glycerol + H+ + prostaglandin E2 in the cytosol. MAR01343 (EC 3.1.-.-), no gene assigned. PMID 11447235.
- prostaglandin A2 => prostaglandin C2 in the cytosol. MAR01322 (EC 5.3.-.-), no gene assigned. PMID 234423. Closed in the default model.
- prostaglandin B2 => prostaglandin C2 in the cytosol. MAR01323 (EC 5.3.3.9), no gene assigned. PMID 234423. Closed in the default model.
- 15-keto-prostaglandin F2alpha + H+ + NADH <=> NAD+ + prostaglandin F2alpha in the cytosol. MAR01328, no gene assigned.
- NAD+ + prostaglandin F2alpha => H+ + NADH + prostaglandin H2 in the cytosol. MAR01325 (EC 1.1.1.188), encoded by AKR1C3. Closed in the default model.
- prostaglandin H2 => prostaglandin E2 in the cytosol. MAR01312 (EC 5.3.99.3), encoded by PTGES3 or PTGES2 or PTGES. PMID 10922363. Closed in the default model.
- prostaglandin H2 => prostaglandin D2 in the cytosol. MAR01330 (EC 5.3.99.2), encoded by PTGDS or HPGDS. Closed in the default model.
- H+ + NADPH + prostaglandin D2 => NADP+ + prostaglandin F2alpha in the cytosol. MAR01329 (EC 1.1.1.188), encoded by AKR1C3. Closed in the default model.
- NADP+ + prostaglandin F2alpha => H+ + NADPH + prostaglandin H2 in the cytosol. MAR01326 (EC 1.1.1.188), encoded by AKR1C3. PMID 12543809, 7948008. Closed in the default model.
- 12(S)-HHT + H+ + malonic-dialdehyde <=> prostaglandin H2 in the cytosol. MAR01339 (EC 5.3.99.5), encoded by TBXAS1. PMID 6812567, 6440597, 11097184, 6440597.
- NADP+ + prostaglandin F2alpha => H+ + NADPH + prostaglandin E2 in the cytosol. MAR01327 (EC 1.1.1.184, 1.1.1.189), encoded by DHRS4 or CBR1 or CBR3 or AKR1C3. Closed in the default model.
- 15-dehydro-prostaglandin D2 + H+ + NADPH <=> NADP+ + prostaglandin D2 in the cytosol. MAR01336, no gene assigned.
- 15-deoxy-delta-12,14-PGD2 + H2O <=> prostaglandin D2 in the cytosol. MAR01338, no gene assigned.
- 9-deoxy-delta12-PGD2 + H2O <=> 2 H+ + prostaglandin D2 in the cytosol. MAR01383, no gene assigned. PMID 9755286.
- H2O + prostaglandin J2 <=> prostaglandin D2 in the endoplasmic reticulum. MAR01333, no gene assigned. PMID 9755286, 10200320, 10200320, 11786541, 8521498, 8521498, 11786541.
- 15-deoxy-PGD2 + H2O => prostaglandin D2 in the cytosol. MAR01334, no gene assigned. PMID 8521498, 11786541. Closed in the default model.
- delta-12-prostaglandin J2 + H2O => prostaglandin D2 in the endoplasmic reticulum. MAR01335, no gene assigned. PMID 9755286. Closed in the default model.
- 13,14-dihydro-15-keto-PGD2 <=> 15-dehydro-prostaglandin D2 + 2 H+ in the cytosol. MAR01337, no gene assigned.
- 15-oxo-prostaglandin E2-glyceryl ester + H+ + NADPH <=> NADP+ + prostaglandin-PGE2-glyceryl ester in the cytosol. MAR01344 (EC 1.1.1.141), encoded by HPGD.
- H2O + prostaglandin-PGB2-glyceryl ester <=> prostaglandin-PGE2-glyceryl ester in the cytosol. MAR01345, no gene assigned. PMID 11447235.
- 2-arachidonoylglycerol + H2O => arachidonate + glycerol + H+ in the cytosol. MAR01347 (EC 3.5.1.99), encoded by FAAH. PMID 12023533, 11585048. Closed in the default model.
- arachidonate + ethanolamine => anandamide + H2O in the cytosol. MAR01346 (EC 3.5.1.99), encoded by FAAH. PMID 11585048, 12023533, 12060782, 11585048.
- arachidonate + O2- => 12-peroxy-(5Z,8Z,10E,14Z)-eicosatetraenoate + H+ in the cytosol. MAR01364, no gene assigned. PMID 2123555. Closed in the default model.
- 12-peroxy-(5Z,8Z,10E,14Z)-eicosatetraenoate + ascorbate + O2 => 11,15-cyclo-12,14-cycloperoxy-8-hydroperoxy-(5Z,9E)-eicosadienoate + monodehydroascorbate in the cytosol. MAR01365, no gene assigned. PMID 2123555.
- 11,15-cyclo-12,14-cycloperoxy-8-hydroperoxy-(5Z,9E)-eicosadienoate + 4 H+ <=> 11,15-cyclo-8,12,14-trihydroxy-(5Z,9E)-eicosadienoic acid + H2O in the cytosol. MAR01366, no gene assigned. PMID 2123555.
- 2-arachidonoylglycerol + O2 => 12-hydroperoxyeicosatetraenoate-glyceryl-ester in the cytosol. MAR01350 (EC 1.14.99.1), encoded by PTGS2 or PTGS1. PMID 12244105.
- GSH + prostaglandin A2 <=> S-(PGA2)-glutathione in the cytosol. MAR01370 (EC 2.5.1.18), encoded by MGST1 or GSTO2 or GSTP1 or MGST2 or GSTT2 or GSTZ1 or GSTT2B or GSTM1 or GSTM5 or GSTM3 or MGST3 or PTGES or GSTO1 or HPGDS or GSTM4 or GSTA4 or GSTA3 or GSTA5 or GSTK1 or GSTM2 or GSTA1 or GSTA2. PMID 9755286.
- 15-deoxy-delta-12,14-PGJ2 + H2O <=> delta-12-prostaglandin J2 in the cytosol. MAR01374, no gene assigned.
- delta-12-prostaglandin J2 <=> prostaglandin J2 in the cytosol. MAR01373, no gene assigned.
- H2O + prostaglandin J2 => prostaglandin D2 in the cytosol. MAR01332, no gene assigned. PMID 9755286, 10200320, 10200320, 11786541, 8521498, 8521498, 11786541. Closed in the default model.
- GSH + prostaglandin J2 <=> S-(PGJ2)-glutathione in the cytosol. MAR01367 (EC 1.1.1.188, 2.5.1.18), encoded by MGST1 or GSTO2 or GSTP1 or MGST2 or GSTT2 or GSTZ1 or GSTT2B or GSTM1 or GSTM5 or GSTM3 or MGST3 or PTGES or GSTO1 or HPGDS or GSTM4 or GSTA4 or GSTA3 or GSTA5 or AKR1C3 or GSTK1 or GSTM2 or GSTA1 or GSTA2. PMID 9755286, 9755286.
- delta-12-prostaglandin J2 + GSH <=> S-(9-deoxy-delta9,12-PGD2)-glutathione in the cytosol. MAR01379 (EC 2.5.1.18), encoded by MGST1 or GSTO2 or GSTP1 or MGST2 or GSTT2 or GSTZ1 or GSTT2B or GSTM1 or GSTM5 or GSTM3 or MGST3 or PTGES or GSTO1 or HPGDS or GSTM4 or GSTA4 or GSTA3 or GSTA5 or GSTK1 or GSTM2 or GSTA1 or GSTA2. PMID 9755286.
- H+ + NADPH + S-(9-deoxy-delta9,12-PGD2)-glutathione <=> NADP+ + S-(11-OH-9-deoxy-delta9,12-PGD2)-glutathione in the cytosol. MAR01382 (EC 1.1.1.188), encoded by AKR1C3. PMID 9755286.
- 15-deoxy-prostaglandin J2 + H2O => prostaglandin J2 in the cytosol. MAR01375, no gene assigned. PMID 10200320, 8521498, 11786541. Closed in the default model.
- 15-deoxy-prostaglandin J2 + H2O => delta-12-prostaglandin J2 in the cytosol. MAR01376, no gene assigned. PMID 11786541, 8521498, 11786541, 8521498. Closed in the default model.
- 9-deoxy-delta12-PGD2 + GSH <=> S-(9-deoxy-delta12-PGD2)-glutathione in the cytosol. MAR01384 (EC 2.5.1.18), encoded by MGST1 or GSTO2 or GSTP1 or MGST2 or GSTT2 or GSTZ1 or GSTT2B or GSTM1 or GSTM5 or GSTM3 or MGST3 or PTGES or GSTO1 or HPGDS or GSTM4 or GSTA4 or GSTA3 or GSTA5 or GSTK1 or GSTM2 or GSTA1 or GSTA2. PMID 9755286.
- H+ + NADPH + S-(9-deoxy-delta12-PGD2)-glutathione <=> NADP+ + S-(11-hydroxy-9-deoxy-delta12-PGD2)-glutathione in the cytosol. MAR01387 (EC 1.1.1.188), encoded by AKR1C3. PMID 9755286.
- dihomo-gamma-linolenate + O2 => 15-HpETrE in the cytosol. MAR01388 (EC 1.13.11.33), encoded by ALOX15 or ALOX15B.
- 15(S)-HETrE + H2O <=> 15-HpETrE + 2 H+ in the cytosol. MAR01389, no gene assigned. PMID 10617998, 1329675.
- dihomo-gamma-linolenate + 2 O2 => prostaglandin G1 in the cytosol. MAR01390 (EC 1.14.99.1), encoded by PTGS2 or PTGS1. PMID 9115911, 9732298. Closed in the default model.
- dihomo-gamma-linolenate + 2 O2 => prostaglandin G1 in the endoplasmic reticulum. MAR01391 (EC 1.14.99.1), encoded by PTGS2 or PTGS1. PMID 9115911, 9732298.
- 2 H+ + prostaglandin G1 <=> H2O + prostaglandin H1 in the endoplasmic reticulum. MAR01393 (EC 1.14.99.1), encoded by PTGS2 or PTGS1.
- H2O + prostaglandin A1 => prostaglandin E1 in the cytosol. MAR01395 (EC 4.2.1.-), encoded by RPP14 or SCARF2. PMID 234423. Closed in the default model.
- prostaglandin E1 => prostaglandin H1 in the cytosol. MAR01394 (EC 5.3.99.3), encoded by PTGES3 or PTGES2 or PTGES. PMID 9732298, 9115911. Closed in the default model.
- GSH + prostaglandin A1 <=> S-(PGA1)-glutathione in the cytosol. MAR01398 (EC 2.5.1.18), encoded by MGST1 or GSTO2 or GSTP1 or MGST2 or GSTT2 or GSTZ1 or GSTT2B or GSTM1 or GSTM5 or GSTM3 or MGST3 or PTGES or GSTO1 or HPGDS or GSTM4 or GSTA4 or GSTA3 or GSTA5 or GSTK1 or GSTM2 or GSTA1 or GSTA2. PMID 9755286.
- prostaglandin A1 => prostaglandin C1 in the cytosol. MAR01401 (EC 5.3.3.9), no gene assigned. PMID 234423. Closed in the default model.
- prostaglandin B1 => prostaglandin C1 in the cytosol. MAR01402 (EC 5.3.3.9), no gene assigned. PMID 234423. Closed in the default model.

Genes: PTGS2, PTGS1, PTGIS, PTGES3, PTGES2, PTGES, TBXAS1, RPP14, SCARF2, AKR1C3, DHRS4, CBR1, CBR3, PTGDS, HPGDS, HPGD, FAAH, MGST1, GSTO2, GSTP1, MGST2, GSTT2, GSTZ1, GSTT2B, GSTM1, GSTM5, GSTM3, MGST3, GSTO1, GSTM4, GSTA4, GSTA3, GSTA5, GSTK1, GSTM2, GSTA1, GSTA2, ALOX15, ALOX15B